Phosphatidylcholine Biosynthesis PC(20:3(8Z,11Z,14Z)/16:1(9Z)) (PW132750)

Organism: Mus musculus
Category: Metabolic
Propagated by homology from PW015554

Summary
Phosphatidylcholines (PC) are a class of phospholipids that incorporate a phosphocholine headgroup into a diacylglycerol backbone. They are the most abundant phospholipid in eukaryotic cell membranes and has both structural and signalling roles. In eukaryotes, there exist two phosphatidylcholine biosynthesis pathways: the Kennedy pathway and the methylation pathway. The Kennedy pathway begins with the direct phosphorylation of free choline into phosphocholine followed by conversion into CDP-choline and subsequently phosphatidylcholine. It is the major synthesis route in animals. The methylation pathway involves the 3 successive methylations of phosphatidylethanolamine to form phosphatidylcholine. The first reaction of the Kennedy pathway involves the cytosol-localized enzyme choline/ethanolamine kinase catalyzing the conversion of choline into phosphocholine. Second, choline-phosphate cytidylyltransferase, localized to the endoplasmic reticulum membrane, catalyzes the conversion of phosphocholine to CDP-choline. Last, choline/ethanolaminephosphotransferase catalyzes phosphatidylcholine biosynthesis from CDP-choline. It requires either magnesium or manganese ions as cofactors. A parallel Kennedy pathway forms phosphatidylethanolamine from ethanolamine - the only difference being a different enzyme, ethanolamine-phosphate cytidylyltransferase, catalyzing the second step. Phosphatidylethanolamine is also synthesized from phosphatidylserine in the mitochondrial membrane by phosphatidylserine decarboxylase. Phosphatidylethanolamine funnels into the methylation pathway in which phosphatidylethanolamine N-methyltransferase (PEMT) then catalyzes three sequential N-methylation steps to convert phosphatidylethanolamine to phosphatidylcholine. PEMT uses S-adenosyl-L-methionine as a methyl donor.

Reactions among these elements
1. Ethanolamine + Adenosine triphosphate => O-Phosphoethanolamine + Adenosine diphosphate + Hydrogen Ion; catalyst: Choline/ethanolamine kinase (Chka)
2. Cytidine triphosphate + O-Phosphoethanolamine => Pyrophosphate + CDP-ethanolamine; catalyst: Ethanolamine-phosphate cytidylyltransferase (Pcyt2)
3. CDP-ethanolamine + DG(20:3(8Z,11Z,14Z)/16:1(9Z)/0:0) => Cytidine monophosphate + PE(20:3(8Z,11Z,14Z)/16:1(9Z)); catalyst: Choline/ethanolaminephosphotransferase
4. S-Adenosylmethionine + PE(20:3(8Z,11Z,14Z)/16:1(9Z)) => S-Adenosylhomocysteine + PE-NMe(20:3(8Z,11Z,14Z)/16:1(9Z)); catalyst: Phosphatidylethanolamine N-methyltransferase
5. PE-NMe(20:3(8Z,11Z,14Z)/16:1(9Z)) + S-Adenosylmethionine => PE-NMe2(20:3(8Z,11Z,14Z)/16:1(9Z)) + S-Adenosylhomocysteine; catalyst: Phosphatidylethanolamine N-methyltransferase
6. S-Adenosylmethionine + PE-NMe2(20:3(8Z,11Z,14Z)/16:1(9Z)) => S-Adenosylhomocysteine + PC(20:3(8Z,11Z,14Z)/16:1(9Z)); catalyst: Phosphatidylethanolamine N-methyltransferase
7. Choline + Adenosine triphosphate => Phosphorylcholine + Adenosine diphosphate; catalyst: Choline/ethanolamine kinase (Chka)
8. Phosphorylcholine + Cytidine triphosphate + Hydrogen Ion => CDP-Choline + Pyrophosphate; catalyst: Choline-phosphate cytidylyltransferase (Pcyt1a)
9. CDP-Choline + DG(20:3(8Z,11Z,14Z)/16:1(9Z)/0:0) => Cytidine monophosphate + Hydrogen Ion + PC(20:3(8Z,11Z,14Z)/16:1(9Z)); catalyst: Choline/ethanolaminephosphotransferase
10. PS(20:3(8Z,11Z,14Z)/16:1(9Z)) => PE(20:3(8Z,11Z,14Z)/16:1(9Z)) + Carbon dioxide; catalyst: Phosphatidylserine decarboxylase

Proteins
Ethanolamine-phosphate cytidylyltransferase (Pcyt2, Q922E4); Phosphatidylethanolamine N-methyltransferase (Pemt, Q61907); Phosphatidylethanolamine N-methyltransferase (Pemt, Q8R0I1); Choline-phosphate cytidylyltransferase; Choline/ethanolamine kinase; Choline/EthanolaminePhosphoTransferase

Genes in the diagram
Chka, Cept1

Metabolites
Adenosine diphosphate; Adenosine triphosphate; Carbon dioxide; CDP-Choline; CDP-ethanolamine; Choline; Cytidine monophosphate; Cytidine triphosphate; DG(20:3(8Z,11Z,14Z)/16:1(9Z)/0:0); Ethanolamine; Hydrogen Ion; O-Phosphoethanolamine; PC(20:3(8Z,11Z,14Z)/16:1(9Z)); PE(20:3(8Z,11Z,14Z)/16:1(9Z)); PE-NMe(20:3(8Z,11Z,14Z)/16:1(9Z)); PE-NMe2(20:3(8Z,11Z,14Z)/16:1(9Z)); Phosphorylcholine; PS(20:3(8Z,11Z,14Z)/16:1(9Z)); Pyrophosphate; S-Adenosylhomocysteine; S-Adenosylmethionine